P_copri_DSM18205 (cumbof/muODE): PEPTIDOGLYCANSYN-PWY2
Organism: an organism or community that the file does not name
14 reactions and 10 genes.

1. glutamate racemase, EC 5.1.1.3
   L-Glutamate <-> D-Glutamate  (cytosol)
   Genes: NZ_GG662014_1_737

2. UDP-N-acetylmuramoyl-L-alanine:D-glutamate ligase(ADP-forming), EC 6.3.2.9
   ATP + D-Glutamate + UDP-N-acetylmuramoyl-L-alanine -> Phosphate + H+ + ADP + UDP-N-acetylmuramoyl-L-alanyl-D-glutamate  (cytosol)
   Genes: NZ_GG662010_1_96

3. UDP-N-acetylmuramoyl-L-alanyl-D-glutamate:(L)-meso-2,6-diaminoheptanedioate gamma-ligase (ADP-forming), EC 6.3.2.13
   ATP + meso-2,6-Diaminopimelate + UDP-N-acetylmuramoyl-L-alanyl-D-glutamate -> Phosphate + H+ + ADP + UDP-N-acetylmuramoyl-L-alanyl-D-gamma-glutamyl-meso-2-6-diaminopimelate  (cytosol)
   Genes: NZ_GG662007_1_905 or NZ_GG662007_1_906

4. UDP-N-acetylmuramoyl-L-alanyl-D-glutamyl-meso-2,6-diaminoheptanedioate:D-alanyl-D-alanine ligase(ADP-forming), EC 6.3.2.10
   ATP + Ala-Ala + UDP-N-acetylmuramoyl-L-alanyl-D-gamma-glutamyl-meso-2-6-diaminopimelate -> Phosphate + H+ + ADP + UDP-N-acetylmuramoyl-L-alanyl-D-glutamyl-6-carboxy-L-lysyl-D-alanyl- D-alanine  (cytosol)

5. UDP-N-acetylmuramoyl-L-alanyl-gamma-D-glutamyl-meso-2,6-diaminopimeloyl-D-alanyl-D-alanine:undecaprenyl-phosphate phospho-N-acetylmuramoyl-pentapeptide-transferase, EC 2.7.8.13
   UDP-N-acetylmuramoyl-L-alanyl-D-glutamyl-6-carboxy-L-lysyl-D-alanyl- D-alanine + Undecaprenylphosphate <-> UMP + Undecaprenyl-diphospho-N-acetylmuramoyl-L-alanyl-D-glutamyl-meso-2-6-diaminopimeloyl-D-alanyl-D-alanine  (cytosol)
   Genes: NZ_GG662010_1_97

6. UDPMurAc(oyl-L-Ala-D-gamma-Glu-L-Lys-D-Ala-D-Ala):undecaprenyl-phosphate phospho-N-acetylmuramoyl-pentapeptide-transferase, EC 2.7.8.13
   UDPMurAc(oyl-L-Ala-D-gamma-Glu-L-Lys-D-Ala-D-Ala) + Undecaprenylphosphate <-> UMP + MurAc(oyl-L-Ala-D-gamma-Glu-L-Lys-D-Ala-D-Ala)-diphospho- undecaprenol  (cytosol)
   Genes: NZ_GG662010_1_97

7. UDP-N-acetyl-D-glucosamine:N-acetyl-alpha-D-muramyl(oyl-L-Ala-gamma-D-Glu-L-Lys-D-Ala-D-Ala)-diphosphoundecaprenol 4-beta-N-acetylglucosaminlytransferase, EC 2.4.1.227
   UDP-N-acetylglucosamine + MurAc(oyl-L-Ala-D-gamma-Glu-L-Lys-D-Ala-D-Ala)-diphospho- undecaprenol <-> UDP + Undecaprenyl-diphospho-N-acetylmuramoyl-(N-acetylglucosamine)-L-alanyl-gamma-D-glutamyl-L-lysyl-D-alanyl-D-alanine  (cytosol)
   Genes: NZ_GG662014_1_256

8. UDP-N-acetyl-D-glucosamine:undecaprenyl-diphospho-N-acetylmuramoyl-L-alanyl-gamma-D-glutamyl-meso-2,6-diaminopimeloyl-D-alanyl-D-alanine 4-beta-N-acetylglucosaminlytransferase, EC 2.4.1.227
   UDP-N-acetylglucosamine + Undecaprenyl-diphospho-N-acetylmuramoyl-L-alanyl-D-glutamyl-meso-2-6-diaminopimeloyl-D-alanyl-D-alanine <-> UDP + Undecaprenyl-diphospho-N-acetylmuramoyl--N-acetylglucosamine-L-ala-D-glu-meso-2-6-diaminopimeloyl-D-ala-D-ala  (cytosol)
   Genes: NZ_GG662014_1_256

9. Phosphoenolpyruvate:UDP-N-acetyl-D-glucosamine 1-carboxyvinyl-transferase, EC 2.5.1.7
   Phosphoenolpyruvate + UDP-N-acetylglucosamine -> Phosphate + UDP-N-acetylglucosamine enolpyruvate  (cytosol)
   Genes: NZ_GG662007_1_545

10. UDP-N-acetylmuramate:NADP+ oxidoreductase, EC 1.3.1.98
   H+ + NADH + UDP-N-acetylglucosamine enolpyruvate -> NAD + UDP-MurNAc  (cytosol)
   Genes: NZ_GG662012_1_138

11. UDP-N-acetylmuramate:L-alanine ligase (ADP-forming), EC 6.3.2.8
   ATP + L-Alanine + UDP-MurNAc -> Phosphate + H+ + ADP + UDP-N-acetylmuramoyl-L-alanine  (cytosol)
   Genes: NZ_GG662006_1_261

12. UDP-N-acetylmuramate:NADP+ oxidoreductase, EC 1.3.1.98
   H+ + NADPH + UDP-N-acetylglucosamine enolpyruvate -> NADP + UDP-MurNAc  (cytosol)
   Genes: NZ_GG662012_1_138

13. D-AlanineD-Alanine ligase (ADP-forming), EC 6.3.2.4
   ATP + 2 D-Alanine -> Phosphate + H+ + ADP + Ala-Ala  (cytosol)
   Genes: NZ_GG662014_1_382

14. UDP-N-acetylmuramoyl-L-alanyl-D-glutamyl-L-lysine:alanyl-D-alanine ligase (ADP-forming), EC 6.3.2.10
   ATP + Ala-Ala + UDP-N-acetylmuramoyl-L-alanyl-D-glutamyl-L-lysine -> Phosphate + H+ + ADP + UDP-N-acetylmuramoyl-L-alanyl-D-glutamyl-L-lysyl-D-alanyl-D-alanine  (cytosol)

Genes: NZ_GG662014_1_737, NZ_GG662007_1_545, NZ_GG662014_1_382, NZ_GG662010_1_96, NZ_GG662007_1_905, NZ_GG662007_1_906, NZ_GG662012_1_138, NZ_GG662006_1_261, NZ_GG662014_1_256, NZ_GG662010_1_97